One subsystem of KBase model GCF_000816145.1, a genome-scale metabolic model of Pseudothermotoga hypogea DSM 11164 = NBRC 106472: 4 reactions and 5 genes.
The model file names no subsystems; reactions are grouped by the subsystem or pathway that their identifiers have in BiGG, VMH, KEGG or MetaCyc, so a group may be only a fragment of its pathway.

reaction | equation | compartment | EC | gene rule | PMID
ATP:D-fructose-1-phosphate 6-phosphotransferase | ATP + D-fructose-1-phosphate ⇌ ADP + H+ + D-fructose-1,6-bisphosphate | cytosol | 2.7.1.56 | AJ81_RS09010 | -
D-Fructose 1-phosphate D-glyceraldehyde-3-phosphate-lyase | D-fructose-1-phosphate ⇌ Glycerone-phosphate + D-Glyceraldehyde | cytosol | 4.1.2.13 | AJ81_RS09020 and AJ81_RS01485 | -
D-Mannose 6-phosphate 1,6-phosphomutase | D-mannose-6-phosphate ⇌ D-Mannose1-phosphate | cytosol | 5.4.2.8 | AJ81_RS02140 | -
GDP:D-mannose-1-phosphate guanylyltransferase | GDP + D-Mannose1-phosphate ⇌ Phosphate + GDP-mannose | cytosol | 2.7.7.22 | AJ81_RS01120 | -

Genes: AJ81_RS09010, AJ81_RS09020, AJ81_RS01485, AJ81_RS01120, AJ81_RS02140

Subsystem: Fructose and mannose metabolism